# Metabolic pathways - Corynebacterium mustelae (part 1 of 5)
KEGG pathway cmv01100
Organism: Corynebacterium mustelae (Prokaryotes > Bacteria > Actinomycetota > Corynebacterium)
Genes are placed on KEGG's reference pathway by orthology. The organism may not use every step.
Class: Pathway map

Fatty acid biosynthesis, elongation (module M00083, complete in this genome)
1. Acetyl-[acyl-carrier protein] + Malonyl-[acyl-carrier protein] <=> Acetoacetyl-[acp]. Acetyl-[acyl-carrier protein] + Malonyl-[acyl-carrier protein] <=> Acetoacetyl-[acp] + CO2 + Acyl-carrier protein (R04355, EC 2.3.1.-). Catalysed by fatty acid synthase, bacteria type: CMUST_12370.
2. Acetoacetyl-[acp] <=> (3R)-3-Hydroxybutanoyl-[acyl-carrier protein]. (3R)-3-Hydroxybutanoyl-[acyl-carrier protein] + NADP+ <=> Acetoacetyl-[acp] + NADPH + H+ (R04533, EC 2.3.1.-). Catalysed by fatty acid synthase, bacteria type: CMUST_12370.
3. (3R)-3-Hydroxybutanoyl-[acyl-carrier protein] <=> But-2-enoyl-[acyl-carrier protein]. (3R)-3-Hydroxybutanoyl-[acyl-carrier protein] <=> But-2-enoyl-[acyl-carrier protein] + H2O (R04428, EC 2.3.1.-). Catalysed by fatty acid synthase, bacteria type: CMUST_12370.
4. But-2-enoyl-[acyl-carrier protein] <=> Butyryl-[acp]. Butyryl-[acp] + NAD+ <=> But-2-enoyl-[acyl-carrier protein] + NADH + H+ (R04429, EC 2.3.1.-). Catalysed by fatty acid synthase, bacteria type: CMUST_12370.
5. Butyryl-[acp] + Malonyl-[acyl-carrier protein] <=> 3-Oxohexanoyl-[acp]. Butyryl-[acp] + Malonyl-[acyl-carrier protein] <=> 3-Oxohexanoyl-[acp] + CO2 + Acyl-carrier protein (R04952, EC 2.3.1.-). Catalysed by fatty acid synthase, bacteria type: CMUST_12370.
6. 3-Oxohexanoyl-[acp] <=> (3R)-3-Hydroxyhexanoyl-[acyl-carrier protein]. (3R)-3-Hydroxyhexanoyl-[acyl-carrier protein] + NADP+ <=> 3-Oxohexanoyl-[acp] + NADPH + H+ (R04953, EC 2.3.1.-). Catalysed by fatty acid synthase, bacteria type: CMUST_12370.
7. (3R)-3-Hydroxyhexanoyl-[acyl-carrier protein] <=> trans-Hex-2-enoyl-[acp]. (3R)-3-Hydroxyhexanoyl-[acyl-carrier protein] <=> trans-Hex-2-enoyl-[acp] + H2O (R04954, EC 2.3.1.-). Catalysed by fatty acid synthase, bacteria type: CMUST_12370.
8. trans-Hex-2-enoyl-[acp] <=> Hexanoyl-[acp]. Hexanoyl-[acp] + NAD+ <=> trans-Hex-2-enoyl-[acp] + NADH + H+ (R04955, EC 2.3.1.-). Catalysed by fatty acid synthase, bacteria type: CMUST_12370.
9. Hexanoyl-[acp] + Malonyl-[acyl-carrier protein] <=> 3-Oxooctanoyl-[acp]. Hexanoyl-[acp] + Malonyl-[acyl-carrier protein] <=> 3-Oxooctanoyl-[acp] + CO2 + Acyl-carrier protein (R04957, EC 2.3.1.-). Catalysed by fatty acid synthase, bacteria type: CMUST_12370.
10. 3-Oxooctanoyl-[acp] <=> (3R)-3-Hydroxyoctanoyl-[acyl-carrier protein]. (3R)-3-Hydroxyoctanoyl-[acyl-carrier protein] + NADP+ <=> 3-Oxooctanoyl-[acp] + NADPH + H+ (R04536, EC 2.3.1.-). Catalysed by fatty acid synthase, bacteria type: CMUST_12370.
11. (3R)-3-Hydroxyoctanoyl-[acyl-carrier protein] <=> trans-Oct-2-enoyl-[acp]. (3R)-3-Hydroxyoctanoyl-[acyl-carrier protein] <=> trans-Oct-2-enoyl-[acp] + H2O (R04537, EC 2.3.1.-). Catalysed by fatty acid synthase, bacteria type: CMUST_12370.
12. trans-Oct-2-enoyl-[acp] <=> Octanoyl-[acp]. Octanoyl-[acp] + NAD+ <=> trans-Oct-2-enoyl-[acp] + NADH + H+ (R04958, EC 2.3.1.-). Catalysed by fatty acid synthase, bacteria type: CMUST_12370.
13. Octanoyl-[acp] + Malonyl-[acyl-carrier protein] <=> 3-Oxodecanoyl-[acp]. Octanoyl-[acp] + Malonyl-[acyl-carrier protein] <=> 3-Oxodecanoyl-[acp] + CO2 + Acyl-carrier protein (R04960, EC 2.3.1.-). Catalysed by fatty acid synthase, bacteria type: CMUST_12370.
14. 3-Oxodecanoyl-[acp] <=> (3R)-3-Hydroxydecanoyl-[acyl-carrier protein]. (3R)-3-Hydroxydecanoyl-[acyl-carrier protein] + NADP+ <=> 3-Oxodecanoyl-[acp] + NADPH (R04534, EC 2.3.1.-). Catalysed by fatty acid synthase, bacteria type: CMUST_12370.
15. (3R)-3-Hydroxydecanoyl-[acyl-carrier protein] <=> trans-Dec-2-enoyl-[acp]. (3R)-3-Hydroxydecanoyl-[acyl-carrier protein] <=> trans-Dec-2-enoyl-[acp] + H2O (R04535, EC 2.3.1.-). Catalysed by fatty acid synthase, bacteria type: CMUST_12370.
16. trans-Dec-2-enoyl-[acp] <=> Decanoyl-[acp]. Decanoyl-[acp] + NAD+ <=> trans-Dec-2-enoyl-[acp] + NADH + H+ (R04961, EC 2.3.1.-). Catalysed by fatty acid synthase, bacteria type: CMUST_12370.
17. Decanoyl-[acp] + Malonyl-[acyl-carrier protein] <=> 3-Oxododecanoyl-[acp]. Decanoyl-[acp] + Malonyl-[acyl-carrier protein] <=> 3-Oxododecanoyl-[acp] + CO2 + Acyl-carrier protein (R04963, EC 2.3.1.-). Catalysed by fatty acid synthase, bacteria type: CMUST_12370.
18. 3-Oxododecanoyl-[acp] <=> (3R)-3-Hydroxydodecanoyl-[acyl-carrier protein]. (3R)-3-Hydroxydodecanoyl-[acyl-carrier protein] + NADP+ <=> 3-Oxododecanoyl-[acp] + NADPH + H+ (R04964, EC 2.3.1.-). Catalysed by fatty acid synthase, bacteria type: CMUST_12370.
19. (3R)-3-Hydroxydodecanoyl-[acyl-carrier protein] <=> trans-Dodec-2-enoyl-[acp]. (3R)-3-Hydroxydodecanoyl-[acyl-carrier protein] <=> trans-Dodec-2-enoyl-[acp] + H2O (R04965, EC 2.3.1.-). Catalysed by fatty acid synthase, bacteria type: CMUST_12370.
20. trans-Dodec-2-enoyl-[acp] <=> Dodecanoyl-[acyl-carrier protein]. Dodecanoyl-[acyl-carrier protein] + NAD+ <=> trans-Dodec-2-enoyl-[acp] + NADH + H+ (R04724, EC 2.3.1.-). Catalysed by fatty acid synthase, bacteria type: CMUST_12370.
21. Dodecanoyl-[acyl-carrier protein] + Malonyl-[acyl-carrier protein] <=> 3-Oxotetradecanoyl-[acp]. Dodecanoyl-[acyl-carrier protein] + Malonyl-[acyl-carrier protein] <=> 3-Oxotetradecanoyl-[acp] + CO2 + Acyl-carrier protein (R04726, EC 2.3.1.-). Catalysed by fatty acid synthase, bacteria type: CMUST_12370.
22. 3-Oxotetradecanoyl-[acp] <=> (3R)-3-Hydroxytetradecanoyl-[acyl-carrier protein]. (3R)-3-Hydroxytetradecanoyl-[acyl-carrier protein] + NADP+ <=> 3-Oxotetradecanoyl-[acp] + NADPH + H+ (R04566, EC 2.3.1.-). Catalysed by fatty acid synthase, bacteria type: CMUST_12370.
23. (3R)-3-Hydroxytetradecanoyl-[acyl-carrier protein] <=> trans-Tetradec-2-enoyl-[acp]. (3R)-3-Hydroxytetradecanoyl-[acyl-carrier protein] <=> trans-Tetradec-2-enoyl-[acp] + H2O (R04568, EC 2.3.1.-). Catalysed by fatty acid synthase, bacteria type: CMUST_12370.
24. trans-Tetradec-2-enoyl-[acp] <=> Tetradecanoyl-[acp]. Tetradecanoyl-[acp] + NAD+ <=> trans-Tetradec-2-enoyl-[acp] + NADH + H+ (R04966, EC 2.3.1.-). Catalysed by fatty acid synthase, bacteria type: CMUST_12370.
25. Tetradecanoyl-[acp] + Malonyl-[acyl-carrier protein] <=> 3-Oxohexadecanoyl-[acp]. Tetradecanoyl-[acp] + Malonyl-[acyl-carrier protein] <=> 3-Oxohexadecanoyl-[acp] + CO2 + Acyl-carrier protein (R04968, EC 2.3.1.-). Catalysed by fatty acid synthase, bacteria type: CMUST_12370.
26. 3-Oxohexadecanoyl-[acp] <=> (3R)-3-Hydroxypalmitoyl-[acyl-carrier protein]. (3R)-3-Hydroxypalmitoyl-[acyl-carrier protein] + NADP+ <=> 3-Oxohexadecanoyl-[acp] + NADPH + H+ (R04543, EC 2.3.1.-). Catalysed by fatty acid synthase, bacteria type: CMUST_12370.
27. (3R)-3-Hydroxypalmitoyl-[acyl-carrier protein] <=> trans-Hexadec-2-enoyl-[acp]. (3R)-3-Hydroxypalmitoyl-[acyl-carrier protein] <=> trans-Hexadec-2-enoyl-[acp] + H2O (R04544, EC 2.3.1.-). Catalysed by fatty acid synthase, bacteria type: CMUST_12370.
28. trans-Hexadec-2-enoyl-[acp] <=> Hexadecanoyl-[acp]. Hexadecanoyl-[acp] + NAD+ <=> trans-Hexadec-2-enoyl-[acp] + NADH + H+ (R04969, EC 2.3.1.-). Catalysed by fatty acid synthase, bacteria type: CMUST_12370.

Citrate cycle (TCA cycle, Krebs cycle) (module M00009, complete in this genome)
1. Acetyl-CoA + Oxaloacetate <=> Citrate. Citrate + CoA <=> Acetyl-CoA + H2O + Oxaloacetate (R00351, EC 2.3.3.1). Catalysed by citrate synthase: gltA (CMUST_04720).
2. Citrate <=> Isocitrate. Citrate <=> cis-Aconitate + H2O (R01325, EC 4.2.1.3). Catalysed by aconitate hydratase: acn (CMUST_08280). Then: Isocitrate <=> cis-Aconitate + H2O (R01900, EC 4.2.1.3). Catalysed by aconitate hydratase: acn. Alternatively: Citrate <=> Isocitrate (R01324, EC 4.2.1.3). Catalysed by aconitate hydratase: acn.
3. Isocitrate <=> 2-Oxoglutarate. Isocitrate + NADP+ <=> Oxalosuccinate + NADPH + H+ (R01899, EC 1.1.1.42). Catalysed by isocitrate dehydrogenase: icd (CMUST_03240). Then: Oxalosuccinate <=> 2-Oxoglutarate + CO2 (R00268, EC 1.1.1.42). Catalysed by isocitrate dehydrogenase: icd. Alternatively: Isocitrate + NADP+ <=> 2-Oxoglutarate + CO2 + NADPH + H+ (R00267, EC 1.1.1.42). Catalysed by isocitrate dehydrogenase: icd.
4. 2-Oxoglutarate + Enzyme N6-(lipoyl)lysine => [Dihydrolipoyllysine-residue succinyltransferase] S-succinyldihydrolipoyllysine. 2-Oxoglutarate + Thiamin diphosphate <=> 3-Carboxy-1-hydroxypropyl-ThPP + CO2 (R00621, EC 1.2.4.2). Catalysed by multifunctional 2-oxoglutarate metabolism enzyme: odhA (CMUST_06145). Then: 3-Carboxy-1-hydroxypropyl-ThPP + Enzyme N6-(lipoyl)lysine <=> [Dihydrolipoyllysine-residue succinyltransferase] S-succinyldihydrolipoyllysine + Thiamin diphosphate (R03316, EC 1.2.4.2). Catalysed by multifunctional 2-oxoglutarate metabolism enzyme: odhA. Alternatively: 2-Oxoglutarate + Enzyme N6-(lipoyl)lysine <=> [Dihydrolipoyllysine-residue succinyltransferase] S-succinyldihydrolipoyllysine + CO2 (R01700, EC 1.2.4.2). Catalysed by multifunctional 2-oxoglutarate metabolism enzyme: odhA.
5. [Dihydrolipoyllysine-residue succinyltransferase] S-succinyldihydrolipoyllysine => Succinyl-CoA + Enzyme N6-(dihydrolipoyl)lysine. Succinyl-CoA + Enzyme N6-(dihydrolipoyl)lysine <=> CoA + [Dihydrolipoyllysine-residue succinyltransferase] S-succinyldihydrolipoyllysine (R02570, EC 2.3.1.61). Catalysed by multifunctional 2-oxoglutarate metabolism enzyme: odhA.
6. Enzyme N6-(dihydrolipoyl)lysine <=> Enzyme N6-(lipoyl)lysine. Enzyme N6-(dihydrolipoyl)lysine + NAD+ <=> Enzyme N6-(lipoyl)lysine + NADH + H+ (R07618, EC 1.8.1.4). Catalysed by dihydrolipoyl dehydrogenase: lpd (CMUST_01415).
7. Succinyl-CoA <=> Succinate. Succinyl-CoA + Acetate <=> Acetyl-CoA + Succinate (R10343, EC 2.8.3.18). Catalysed by succinyl-CoA:acetate CoA-transferase: cat1 (CMUST_12890).
8. Succinate <=> Fumarate. Quinone + Succinate <=> Hydroquinone + Fumarate (R02164, EC 1.3.5.1). Catalysed by succinate dehydrogenase flavoprotein subunit: sdhA (CMUST_01450); succinate dehydrogenase iron-sulfur subunit: CMUST_01455; succinate dehydrogenase cytochrome b subunit: sdhB (CMUST_01445).
9. Fumarate <=> (S)-Malate. (S)-Malate <=> Fumarate + H2O (R01082, EC 4.2.1.2). Catalysed by fumarate hydratase, class II: fumC (CMUST_05620).
10. (S)-Malate <=> Oxaloacetate. (S)-Malate + NAD+ <=> Oxaloacetate + NADH + H+ (R00342, EC 1.1.1.37). Catalysed by malate dehydrogenase: mdh (CMUST_12145). Alternatively: (S)-Malate + Quinone <=> Oxaloacetate + Hydroquinone (R00361, EC 1.1.5.4). Catalysed by malate dehydrogenase (quinone): mqo (CMUST_09425).

Tetrahydrofolate biosynthesis, GTP => THF (module M00126, complete in this genome)
1. GTP <=> Formamidopyrimidine nucleoside triphosphate. GTP + H2O <=> Formamidopyrimidine nucleoside triphosphate (R00428, EC 3.5.4.16). Catalysed by GTP cyclohydrolase IA: folE (CMUST_13395).
2. Formamidopyrimidine nucleoside triphosphate <=> 2,5-Diaminopyrimidine nucleoside triphosphate. Formamidopyrimidine nucleoside triphosphate + H2O <=> 2,5-Diaminopyrimidine nucleoside triphosphate + Formate (R05046, EC 3.5.4.16). Catalysed by GTP cyclohydrolase IA: folE.
3. 2,5-Diaminopyrimidine nucleoside triphosphate <=> 2,5-Diamino-6-(5'-triphosphoryl-3',4'-trihydroxy-2'-oxopentyl)-amino-4-oxopyrimidine (R05048, EC 3.5.4.16). Catalysed by GTP cyclohydrolase IA: folE.
4. 2,5-Diamino-6-(5'-triphosphoryl-3',4'-trihydroxy-2'-oxopentyl)-amino-4-oxopyrimidine <=> 7,8-Dihydroneopterin 3'-triphosphate. 7,8-Dihydroneopterin 3'-triphosphate + H2O <=> 2,5-Diamino-6-(5'-triphosphoryl-3',4'-trihydroxy-2'-oxopentyl)-amino-4-oxopyrimidine (R04639, EC 3.5.4.16). Catalysed by GTP cyclohydrolase IA: folE.
5. 7,8-Dihydroneopterin 3'-triphosphate <=> Dihydroneopterin phosphate. Reaction R04638. No gene is listed for this step.
6. Dihydroneopterin phosphate <=> 7,8-Dihydroneopterin. Reaction R04621. No gene is listed for this step.
* Alternative to steps 5-6: 7,8-Dihydroneopterin 3'-triphosphate <=> 7,8-Dihydroneopterin. 7,8-Dihydroneopterin 3'-triphosphate + 3 H2O <=> 7,8-Dihydroneopterin + 3 Orthophosphate (R04620, EC 3.1.3.1). Catalysed by alkaline phosphatase D: pld (CMUST_09720).
7. 7,8-Dihydroneopterin <=> 6-(Hydroxymethyl)-7,8-dihydropterin. 7,8-Dihydroneopterin <=> Glycolaldehyde + 6-(Hydroxymethyl)-7,8-dihydropterin (R03504, EC 4.1.2.25). Catalysed by 7,8-dihydroneopterin aldolase/epimerase/oxygenase: CMUST_13385.
8. 6-(Hydroxymethyl)-7,8-dihydropterin <=> 6-Hydroxymethyl-7,8-dihydropterin diphosphate. ATP + 6-(Hydroxymethyl)-7,8-dihydropterin <=> AMP + 6-Hydroxymethyl-7,8-dihydropterin diphosphate (R03503, EC 2.7.6.3). Catalysed by 2-amino-4-hydroxy-6-hydroxymethyldihydropteridine diphosphokinase: CMUST_13380.
9. From the product of step 7: 6-(Hydroxymethyl)-7,8-dihydropterin <=> Dihydropteroate. 6-(Hydroxymethyl)-7,8-dihydropterin + 4-Aminobenzoate <=> Dihydropteroate + H2O (R03066, EC 2.5.1.15). Catalysed by dihydropteroate synthase: folP2 (CMUST_06040), folP1 (CMUST_13390).
10. From the product of step 8: 6-Hydroxymethyl-7,8-dihydropterin diphosphate <=> Dihydropteroate. 6-Hydroxymethyl-7,8-dihydropterin diphosphate + 4-Aminobenzoate <=> Diphosphate + Dihydropteroate (R03067, EC 2.5.1.15). Catalysed by dihydropteroate synthase: folP2, folP1.
11. Dihydropteroate <=> Dihydrofolate. ATP + Dihydropteroate + L-Glutamate <=> ADP + Orthophosphate + Dihydrofolate (R02237, EC 6.3.2.12, 6.3.2.17). Catalysed by dihydrofolate synthase / folylpolyglutamate synthase: folC (CMUST_12125).
12. Dihydrofolate <=> Tetrahydrofolate. Tetrahydrofolate + NAD+ <=> Dihydrofolate + NADH + H+ (R00936, EC 1.5.1.3). Catalysed by dihydrofolate reductase: CMUST_04825. Alternatively: Tetrahydrofolate + NADP+ <=> Dihydrofolate + NADPH + H+ (R00939, EC 1.5.1.3). Catalysed by dihydrofolate reductase: CMUST_04825.

De novo purine biosynthesis, PRPP + glutamine => IMP (module M00048, complete in this genome)
1. 5-Phospho-alpha-D-ribose 1-diphosphate + L-Glutamine <=> 5-Phosphoribosylamine. 5-Phosphoribosylamine + Diphosphate + L-Glutamate <=> L-Glutamine + 5-Phospho-alpha-D-ribose 1-diphosphate + H2O (R01072, EC 2.4.2.14). Catalysed by amidophosphoribosyltransferase: purF (CMUST_12955).
2. 5-Phosphoribosylamine <=> 5'-Phosphoribosylglycinamide. ATP + 5-Phosphoribosylamine + Glycine <=> ADP + Orthophosphate + 5'-Phosphoribosylglycinamide (R04144, EC 6.3.4.13). Catalysed by phosphoribosylamine---glycine ligase: purD (CMUST_13060).
3. 5'-Phosphoribosylglycinamide <=> 5'-Phosphoribosyl-N-formylglycinamide. 10-Formyltetrahydrofolate + 5'-Phosphoribosylglycinamide <=> Tetrahydrofolate + 5'-Phosphoribosyl-N-formylglycinamide (R04325, EC 2.1.2.2). Catalysed by phosphoribosylglycinamide formyltransferase 1: CMUST_04900. Alternatively: Formate + ATP + 5'-Phosphoribosylglycinamide <=> ADP + Orthophosphate + 5'-Phosphoribosyl-N-formylglycinamide (R06974, EC 6.3.1.21). Catalysed by phosphoribosylglycinamide formyltransferase 2: purT (CMUST_13590).
4. 5'-Phosphoribosyl-N-formylglycinamide <=> 2-(Formamido)-N1-(5'-phosphoribosyl)acetamidine. ATP + 5'-Phosphoribosyl-N-formylglycinamide + L-Glutamine + H2O <=> ADP + Orthophosphate + 2-(Formamido)-N1-(5'-phosphoribosyl)acetamidine + L-Glutamate (R04463, EC 6.3.5.3). Catalysed by phosphoribosylformylglycinamidine synthase subunit PurS: CMUST_13015; phosphoribosylformylglycinamidine synthase subunit PurQ / glutaminase: purQ (CMUST_13010); phosphoribosylformylglycinamidine synthase subunit PurL: purL (CMUST_13005).
5. 2-(Formamido)-N1-(5'-phosphoribosyl)acetamidine <=> Aminoimidazole ribotide. ATP + 2-(Formamido)-N1-(5'-phosphoribosyl)acetamidine <=> ADP + Orthophosphate + Aminoimidazole ribotide (R04208, EC 6.3.3.1). Catalysed by phosphoribosylformylglycinamidine cyclo-ligase: purM (CMUST_12950).
6. Aminoimidazole ribotide <=> 5-Carboxyamino-1-(5-phospho-D-ribosyl)imidazole. ATP + Aminoimidazole ribotide + HCO3- <=> ADP + Orthophosphate + 5-Carboxyamino-1-(5-phospho-D-ribosyl)imidazole (R07404, EC 6.3.4.18). Catalysed by 5-(carboxyamino)imidazole ribonucleotide synthase: purK (CMUST_03655).
7. 5-Carboxyamino-1-(5-phospho-D-ribosyl)imidazole <=> 1-(5-Phospho-D-ribosyl)-5-amino-4-imidazolecarboxylate (R07405, EC 5.4.99.18). Catalysed by 5-(carboxyamino)imidazole ribonucleotide mutase: purE (CMUST_03660).
8. 1-(5-Phospho-D-ribosyl)-5-amino-4-imidazolecarboxylate <=> 1-(5'-Phosphoribosyl)-5-amino-4-(N-succinocarboxamide)-imidazole. ATP + 1-(5-Phospho-D-ribosyl)-5-amino-4-imidazolecarboxylate + L-Aspartate <=> ADP + Orthophosphate + 1-(5'-Phosphoribosyl)-5-amino-4-(N-succinocarboxamide)-imidazole (R04591, EC 6.3.2.6). Catalysed by phosphoribosylaminoimidazole-succinocarboxamide synthase: purC (CMUST_13035).
9. 1-(5'-Phosphoribosyl)-5-amino-4-(N-succinocarboxamide)-imidazole <=> 1-(5'-Phosphoribosyl)-5-amino-4-imidazolecarboxamide. 1-(5'-Phosphoribosyl)-5-amino-4-(N-succinocarboxamide)-imidazole <=> Fumarate + 1-(5'-Phosphoribosyl)-5-amino-4-imidazolecarboxamide (R04559, EC 4.3.2.2). Catalysed by adenylosuccinate lyase: purB (CMUST_13045).
10. 1-(5'-Phosphoribosyl)-5-amino-4-imidazolecarboxamide <=> 1-(5'-Phosphoribosyl)-5-formamido-4-imidazolecarboxamide. 10-Formyltetrahydrofolate + 1-(5'-Phosphoribosyl)-5-amino-4-imidazolecarboxamide <=> Tetrahydrofolate + 1-(5'-Phosphoribosyl)-5-formamido-4-imidazolecarboxamide (R04560, EC 2.1.2.3). Catalysed by phosphoribosylaminoimidazolecarboxamide formyltransferase / IMP cyclohydrolase: purH (CMUST_04905).
11. 1-(5'-Phosphoribosyl)-5-formamido-4-imidazolecarboxamide <=> IMP. IMP + H2O <=> 1-(5'-Phosphoribosyl)-5-formamido-4-imidazolecarboxamide (R01127, EC 3.5.4.10). Catalysed by phosphoribosylaminoimidazolecarboxamide formyltransferase / IMP cyclohydrolase: purH.

Pentose phosphate pathway (Pentose phosphate cycle) (module M00004, complete in this genome)
1. beta-D-Glucose 6-phosphate <=> D-Glucono-1,5-lactone 6-phosphate. beta-D-Glucose 6-phosphate + NADP+ <=> D-Glucono-1,5-lactone 6-phosphate + NADPH + H+ (R02736, EC 1.1.1.363, 1.1.1.49). Catalysed by glucose-6-phosphate 1-dehydrogenase: zwf (CMUST_08400). Alternatively: beta-D-Glucose 6-phosphate + NAD+ <=> D-Glucono-1,5-lactone 6-phosphate + NADH + H+ (R10907, EC 1.1.1.363). Catalysed by glucose-6-phosphate 1-dehydrogenase: zwf.
2. D-Glucono-1,5-lactone 6-phosphate <=> 6-Phospho-D-gluconate. D-Glucono-1,5-lactone 6-phosphate + H2O <=> 6-Phospho-D-gluconate (R02035, EC 3.1.1.31). Catalysed by 6-phosphogluconolactonase: pgl (CMUST_08410).
3. 6-Phospho-D-gluconate <=> D-Ribulose 5-phosphate. 6-Phospho-D-gluconate + NADP+ <=> D-Ribulose 5-phosphate + CO2 + NADPH + H+ (R01528, EC 1.1.1.44). Catalysed by 6-phosphogluconate dehydrogenase: CMUST_07860. Alternatively: 6-Phospho-D-gluconate + NAD+ <=> D-Ribulose 5-phosphate + CO2 + NADH + H+ (R10221, EC 1.1.1.343). Catalysed by 6-phosphogluconate dehydrogenase: CMUST_07860.
4. D-Ribulose 5-phosphate <=> D-Xylulose 5-phosphate (R01529, EC 5.1.3.1). Catalysed by ribulose-phosphate 3-epimerase: rpe (CMUST_08465).
5. From the product of step 3: D-Ribulose 5-phosphate <=> D-Ribose 5-phosphate. D-Ribose 5-phosphate <=> D-Ribulose 5-phosphate (R01056, EC 5.3.1.6). Catalysed by ribose 5-phosphate isomerase B: rpiB (CMUST_12195).
6. D-Ribose 5-phosphate + D-Xylulose 5-phosphate <=> Sedoheptulose 7-phosphate + D-Glyceraldehyde 3-phosphate. Sedoheptulose 7-phosphate + D-Glyceraldehyde 3-phosphate <=> D-Ribose 5-phosphate + D-Xylulose 5-phosphate (R01641, EC 2.2.1.1). Catalysed by transketolase: tkt (CMUST_08390).
7. Sedoheptulose 7-phosphate + D-Glyceraldehyde 3-phosphate <=> D-Erythrose 4-phosphate + D-Fructose 6-phosphate (R08575, EC 2.2.1.2). Catalysed by transaldolase: tal (CMUST_08395).
8. D-Erythrose 4-phosphate + D-Xylulose 5-phosphate <=> D-Fructose 6-phosphate + D-Glyceraldehyde 3-phosphate. D-Fructose 6-phosphate + D-Glyceraldehyde 3-phosphate <=> D-Erythrose 4-phosphate + D-Xylulose 5-phosphate (R01067, EC 2.2.1.1). Catalysed by transketolase: tkt.
9. D-Fructose 6-phosphate <=> alpha-D-Glucose 6-phosphate. alpha-D-Glucose 6-phosphate <=> D-Fructose 6-phosphate (R13199, EC 5.3.1.9). Catalysed by glucose-6-phosphate isomerase: pgi (CMUST_04860).
10. alpha-D-Glucose 6-phosphate <=> beta-D-Glucose 6-phosphate (R02739, EC 5.3.1.9). Catalysed by glucose-6-phosphate isomerase: pgi.

Valine/isoleucine biosynthesis, pyruvate => valine / 2-oxobutanoate => isoleucine (module M00019, complete in this genome)
1. Pyruvate <=> (S)-2-Acetolactate. (S)-2-Acetolactate + CO2 <=> 2 Pyruvate (R00226, EC 2.2.1.6). Catalysed by acetolactate synthase I/II/III large subunit: ilvB (CMUST_06990); acetolactate synthase I/III small subunit: ilvH (CMUST_06995).
2. (S)-2-Acetolactate <=> 3-Hydroxy-3-methyl-2-oxobutanoic acid (R05071, EC 1.1.1.86). Catalysed by ketol-acid reductoisomerase: ilvC (CMUST_07000).
3. 3-Hydroxy-3-methyl-2-oxobutanoic acid => (R)-2,3-Dihydroxy-3-methylbutanoate. (R)-2,3-Dihydroxy-3-methylbutanoate + NADP+ <=> 3-Hydroxy-3-methyl-2-oxobutanoic acid + NADPH + H+ (R04440, EC 1.1.1.86). Catalysed by ketol-acid reductoisomerase: ilvC.
* Alternative to steps 2-3: (S)-2-Acetolactate => (R)-2,3-Dihydroxy-3-methylbutanoate. (R)-2,3-Dihydroxy-3-methylbutanoate + NADP+ <=> (S)-2-Acetolactate + NADPH + H+ (R04439, EC 1.1.1.86). Catalysed by ketol-acid reductoisomerase: ilvC.
4. (R)-2,3-Dihydroxy-3-methylbutanoate <=> 3-Methyl-2-oxobutanoic acid. (R)-2,3-Dihydroxy-3-methylbutanoate <=> 3-Methyl-2-oxobutanoic acid + H2O (R04441, EC 4.2.1.9). Catalysed by dihydroxy-acid dehydratase: ilvD (CMUST_06975).
5. 3-Methyl-2-oxobutanoic acid <=> L-Valine. L-Valine + 2-Oxoglutarate <=> 3-Methyl-2-oxobutanoic acid + L-Glutamate (R01214, EC 2.6.1.42). Catalysed by branched-chain amino acid aminotransferase: ilvE (CMUST_11060).
6. New starting compound: 2-Oxobutanoate <=> (S)-2-Aceto-2-hydroxybutanoate. Pyruvate + 2-Oxobutanoate <=> (S)-2-Aceto-2-hydroxybutanoate + CO2 (R08648, EC 2.2.1.6). Catalysed by acetolactate synthase I/II/III large subunit: ilvB; acetolactate synthase I/III small subunit: ilvH.
7. (S)-2-Aceto-2-hydroxybutanoate <=> (R)-3-Hydroxy-3-methyl-2-oxopentanoate (R05069, EC 1.1.1.86). Catalysed by ketol-acid reductoisomerase: ilvC.
8. (R)-3-Hydroxy-3-methyl-2-oxopentanoate => (R)-2,3-Dihydroxy-3-methylpentanoate. (R)-2,3-Dihydroxy-3-methylpentanoate + NADP+ <=> (R)-3-Hydroxy-3-methyl-2-oxopentanoate + NADPH + H+ (R05068, EC 1.1.1.86). Catalysed by ketol-acid reductoisomerase: ilvC.
9. (R)-2,3-Dihydroxy-3-methylpentanoate <=> (S)-3-Methyl-2-oxopentanoic acid. (R)-2,3-Dihydroxy-3-methylpentanoate <=> (S)-3-Methyl-2-oxopentanoic acid + H2O (R05070, EC 4.2.1.9). Catalysed by dihydroxy-acid dehydratase: ilvD.
10. (S)-3-Methyl-2-oxopentanoic acid <=> L-Isoleucine. L-Isoleucine + 2-Oxoglutarate <=> (S)-3-Methyl-2-oxopentanoic acid + L-Glutamate (R02199, EC 2.6.1.42). Catalysed by branched-chain amino acid aminotransferase: ilvE.

Glycolysis (Embden-Meyerhof pathway), glucose => pyruvate (module M00001, complete in this genome)
1. alpha-D-Glucose <=> alpha-D-Glucose 6-phosphate. ATP + alpha-D-Glucose <=> ADP + alpha-D-Glucose 6-phosphate (R01786, EC 2.7.1.2). Catalysed by glucokinase: CMUST_04150, nagK (CMUST_05130), glk (CMUST_10970). Alternatively: Polyphosphate + alpha-D-Glucose <=> Polyphosphate + alpha-D-Glucose 6-phosphate (R02189, EC 2.7.1.63). Catalysed by polyphosphate glucokinase: ppgK (CMUST_08935).
2. alpha-D-Glucose 6-phosphate <=> D-Fructose 6-phosphate. Reaction R13199 (pgi), as in step 9 of module M00004.
3. D-Fructose 6-phosphate <=> D-Fructose 1,6-bisphosphate. ATP + D-Fructose 6-phosphate <=> ADP + D-Fructose 1,6-bisphosphate (R00756, EC 2.7.1.11). Catalysed by ATP-dependent phosphofructokinase / diphosphate-dependent phosphofructokinase: pfkA (CMUST_06930).
4. D-Fructose 1,6-bisphosphate <=> Glycerone phosphate + D-Glyceraldehyde 3-phosphate (R01068, EC 4.1.2.13). Catalysed by fructose-bisphosphate aldolase, class II: fba (CMUST_13625).
5. Glycerone phosphate <=> D-Glyceraldehyde 3-phosphate. D-Glyceraldehyde 3-phosphate <=> Glycerone phosphate (R01015, EC 5.3.1.1). Catalysed by triosephosphate isomerase (TIM): tpiA (CMUST_08425).
6. D-Glyceraldehyde 3-phosphate <=> 3-Phospho-D-glyceroyl phosphate. D-Glyceraldehyde 3-phosphate + Orthophosphate + NAD+ <=> 3-Phospho-D-glyceroyl phosphate + NADH + H+ (R01061, EC 1.2.1.12). Catalysed by glyceraldehyde 3-phosphate dehydrogenase (phosphorylating): CMUST_05220, gap (CMUST_08435).
7. 3-Phospho-D-glyceroyl phosphate <=> 3-Phospho-D-glycerate. ATP + 3-Phospho-D-glycerate <=> ADP + 3-Phospho-D-glyceroyl phosphate (R01512, EC 2.7.2.3). Catalysed by phosphoglycerate kinase: pgk (CMUST_08430).
8. 3-Phospho-D-glycerate <=> 2-Phospho-D-glycerate. 2-Phospho-D-glycerate <=> 3-Phospho-D-glycerate (R01518, EC 5.4.2.11). Catalysed by 2,3-bisphosphoglycerate-dependent phosphoglycerate mutase: gpmA (CMUST_01620).
9. 2-Phospho-D-glycerate <=> Phosphoenolpyruvate. 2-Phospho-D-glycerate <=> Phosphoenolpyruvate + H2O (R00658, EC 4.2.1.11). Catalysed by enolase 1/2/3: eno (CMUST_05465).
10. Phosphoenolpyruvate <=> Pyruvate. ATP + Pyruvate <=> ADP + Phosphoenolpyruvate (R00200, EC 2.7.1.40). Catalysed by pyruvate kinase: pyk (CMUST_10320).

Histidine biosynthesis, PRPP => histidine (module M00026, complete in this genome)
1. 5-Phospho-alpha-D-ribose 1-diphosphate <=> 1-(5-Phospho-D-ribosyl)-ATP. 1-(5-Phospho-D-ribosyl)-ATP + Diphosphate <=> ATP + 5-Phospho-alpha-D-ribose 1-diphosphate (R01071, EC 2.4.2.17). Catalysed by ATP phosphoribosyltransferase: hisG (CMUST_08065).
2. 1-(5-Phospho-D-ribosyl)-ATP <=> Phosphoribosyl-AMP. 1-(5-Phospho-D-ribosyl)-ATP + H2O <=> Phosphoribosyl-AMP + Diphosphate (R04035, EC 3.6.1.31). Catalysed by phosphoribosyl-ATP pyrophosphohydrolase: CMUST_08070.
3. Phosphoribosyl-AMP <=> 5-(5-Phospho-D-ribosylaminoformimino)-1-(5-phosphoribosyl)-imidazole-4-carboxamide. Phosphoribosyl-AMP + H2O <=> 5-(5-Phospho-D-ribosylaminoformimino)-1-(5-phosphoribosyl)-imidazole-4-carboxamide (R04037, EC 3.5.4.19). Catalysed by phosphoribosyl-AMP cyclohydrolase: CMUST_10340.
4. 5-(5-Phospho-D-ribosylaminoformimino)-1-(5-phosphoribosyl)-imidazole-4-carboxamide <=> N-(5'-Phospho-D-1'-ribulosylformimino)-5-amino-1-(5''-phospho-D-ribosyl)-4-imidazolecarboxamide (R04640, EC 5.3.1.16). Catalysed by phosphoribosyl isomerase A: hisA (CMUST_10355).
5. N-(5'-Phospho-D-1'-ribulosylformimino)-5-amino-1-(5''-phospho-D-ribosyl)-4-imidazolecarboxamide <=> D-erythro-1-(Imidazol-4-yl)glycerol 3-phosphate. N-(5'-Phospho-D-1'-ribulosylformimino)-5-amino-1-(5''-phospho-D-ribosyl)-4-imidazolecarboxamide + L-Glutamine <=> D-erythro-1-(Imidazol-4-yl)glycerol 3-phosphate + 1-(5'-Phosphoribosyl)-5-amino-4-imidazolecarboxamide + L-Glutamate (R04558, EC 4.3.2.10). Catalysed by imidazole glycerol-phosphate synthase subunit HisF: hisF (CMUST_10345); imidazole glycerol-phosphate synthase subunit HisH: hisH (CMUST_10360).
6. D-erythro-1-(Imidazol-4-yl)glycerol 3-phosphate <=> 3-(Imidazol-4-yl)-2-oxopropyl phosphate. D-erythro-1-(Imidazol-4-yl)glycerol 3-phosphate <=> 3-(Imidazol-4-yl)-2-oxopropyl phosphate + H2O (R03457, EC 4.2.1.19). Catalysed by imidazoleglycerol-phosphate dehydratase: hisB (CMUST_10395).
7. 3-(Imidazol-4-yl)-2-oxopropyl phosphate <=> L-Histidinol phosphate. L-Histidinol phosphate + 2-Oxoglutarate <=> 3-(Imidazol-4-yl)-2-oxopropyl phosphate + L-Glutamate (R03243, EC 2.6.1.9). Catalysed by histidinol-phosphate aminotransferase: pat (CMUST_00675), hisC (CMUST_10400), CMUST_11280.
8. L-Histidinol phosphate <=> L-Histidinol. L-Histidinol phosphate + H2O <=> L-Histidinol + Orthophosphate (R03013, EC 3.1.3.15). Catalysed by histidinol-phosphatase: hisN (CMUST_04250).
9. L-Histidinol <=> L-Histidinal. L-Histidinol + NAD+ <=> L-Histidinal + NADH + H+ (R03012, EC 1.1.1.23). Catalysed by histidinol dehydrogenase: hisD (CMUST_10405).
10. L-Histidinal <=> L-Histidine. L-Histidinal + H2O + NAD+ <=> L-Histidine + NADH + H+ (R01163, EC 1.1.1.23). Catalysed by histidinol dehydrogenase: hisD.

Lysine biosynthesis, succinyl-DAP pathway, aspartate => lysine (module M00016, complete in this genome)
1. L-Aspartate <=> 4-Phospho-L-aspartate. ATP + L-Aspartate <=> ADP + 4-Phospho-L-aspartate (R00480, EC 2.7.2.4). Catalysed by aspartate kinase: lysC (CMUST_00925).
2. 4-Phospho-L-aspartate <=> L-Aspartate 4-semialdehyde. L-Aspartate 4-semialdehyde + Orthophosphate + NADP+ <=> 4-Phospho-L-aspartate + NADPH + H+ (R02291, EC 1.2.1.11). Catalysed by aspartate-semialdehyde dehydrogenase: asd (CMUST_00935).
3. L-Aspartate 4-semialdehyde <=> (2S,4S)-4-Hydroxy-2,3,4,5-tetrahydrodipicolinate. L-Aspartate 4-semialdehyde + Pyruvate <=> (2S,4S)-4-Hydroxy-2,3,4,5-tetrahydrodipicolinate + H2O (R10147, EC 4.3.3.7). Catalysed by 4-hydroxy-tetrahydrodipicolinate synthase: CMUST_05115, CMUST_09230.
4. (2S,4S)-4-Hydroxy-2,3,4,5-tetrahydrodipicolinate <=> 2,3,4,5-Tetrahydrodipicolinate. 2,3,4,5-Tetrahydrodipicolinate + NAD+ + H2O <=> (2S,4S)-4-Hydroxy-2,3,4,5-tetrahydrodipicolinate + NADH + H+ (R04198, EC 1.17.1.8). Catalysed by 4-hydroxy-tetrahydrodipicolinate reductase: dapB (CMUST_09240). Alternatively: 2,3,4,5-Tetrahydrodipicolinate + NADP+ + H2O <=> (2S,4S)-4-Hydroxy-2,3,4,5-tetrahydrodipicolinate + NADPH + H+ (R04199, EC 1.17.1.8). Catalysed by 4-hydroxy-tetrahydrodipicolinate reductase: dapB.
5. 2,3,4,5-Tetrahydrodipicolinate <=> N-Succinyl-2-L-amino-6-oxoheptanedioate. Succinyl-CoA + 2,3,4,5-Tetrahydrodipicolinate + H2O <=> CoA + N-Succinyl-2-L-amino-6-oxoheptanedioate (R04365, EC 2.3.1.117). Catalysed by 2,3,4,5-tetrahydropyridine-2,6-dicarboxylate N-succinyltransferase: CMUST_06000, CMUST_06025.
6. N-Succinyl-2-L-amino-6-oxoheptanedioate <=> N-Succinyl-LL-2,6-diaminoheptanedioate. N-Succinyl-LL-2,6-diaminoheptanedioate + 2-Oxoglutarate <=> N-Succinyl-2-L-amino-6-oxoheptanedioate + L-Glutamate (R04475, EC 2.6.1.17). Catalysed by acetylornithine/N-succinyldiaminopimelate aminotransferase: argD (CMUST_07595).
7. N-Succinyl-LL-2,6-diaminoheptanedioate <=> LL-2,6-Diaminoheptanedioate. N-Succinyl-LL-2,6-diaminoheptanedioate + H2O <=> Succinate + LL-2,6-Diaminoheptanedioate (R02734, EC 3.5.1.18). Catalysed by succinyl-diaminopimelate desuccinylase: dapE (CMUST_06030).
8. LL-2,6-Diaminoheptanedioate <=> meso-2,6-Diaminoheptanedioate (R02735, EC 5.1.1.7). Catalysed by diaminopimelate epimerase: dapF (CMUST_09095).
9. meso-2,6-Diaminoheptanedioate <=> L-Lysine. meso-2,6-Diaminoheptanedioate <=> L-Lysine + CO2 (R00451, EC 4.1.1.20). Catalysed by diaminopimelate decarboxylase: lysA (CMUST_06320).

Cobalamin biosynthesis, cobyrinate a,c-diamide => cobalamin (module M00122, complete in this genome)
1. Cob(II)yrinate a,c diamide <=> Adenosyl cobyrinate a,c diamide. 2 ATP + 2 Cob(II)yrinate a,c diamide + [Reduced NADPH---hemoprotein reductase] <=> 2 Triphosphate + 2 Adenosyl cobyrinate a,c diamide + [Oxidized NADPH---hemoprotein reductase] (R12184, EC 2.5.1.17). Catalysed by cob(I)alamin adenosyltransferase: CMUST_12735; cob(I)alamin adenosyltransferase: CMUST_09410.
2. Adenosyl cobyrinate a,c diamide <=> Adenosyl cobyrinate hexaamide. Adenosyl cobyrinate a,c diamide + 4 L-Glutamine + 4 ATP + 4 H2O <=> Adenosyl cobyrinate hexaamide + 4 L-Glutamate + 4 Orthophosphate + 4 ADP (R05225, EC 6.3.5.10). Catalysed by adenosylcobyric acid synthase: cobQ (CMUST_09440).
3. Adenosyl cobyrinate hexaamide <=> Adenosyl cobinamide. ATP + Adenosyl cobyrinate hexaamide + (R)-1-Aminopropan-2-ol <=> ADP + Orthophosphate + Adenosyl cobinamide (R07302, EC 6.3.1.10). Catalysed by adenosylcobinamide-phosphate synthase: cobD (CMUST_11315).
4. Adenosyl cobinamide <=> Adenosyl cobinamide phosphate. Adenosyl cobinamide + ATP <=> Adenosyl cobinamide phosphate + ADP (R05221, EC 2.7.1.156). Catalysed by adenosylcobinamide kinase / adenosylcobinamide-phosphate guanylyltransferase: CMUST_11035. Alternatively: Adenosyl cobinamide + GTP <=> Adenosyl cobinamide phosphate + GDP (R06558, EC 2.7.1.156). Catalysed by adenosylcobinamide kinase / adenosylcobinamide-phosphate guanylyltransferase: CMUST_11035.
* Alternative to steps 3-4: Adenosyl cobyrinate hexaamide <=> Adenosyl cobinamide phosphate. Adenosyl cobyrinate hexaamide + D-1-Aminopropan-2-ol O-phosphate + ATP <=> Adenosyl cobinamide phosphate + ADP + Orthophosphate (R06529, EC 6.3.1.10). Catalysed by adenosylcobinamide-phosphate synthase: cobD.
5. Adenosyl cobinamide phosphate <=> Adenosine-GDP-cobinamide. Adenosyl cobinamide phosphate + GTP <=> Adenosine-GDP-cobinamide + Diphosphate (R05222, EC 2.7.7.62). Catalysed by adenosylcobinamide kinase / adenosylcobinamide-phosphate guanylyltransferase: CMUST_11035.
6. New starting compound: Dimethylbenzimidazole <=> N1-(5-Phospho-alpha-D-ribosyl)-5,6-dimethylbenzimidazole. Nicotinate D-ribonucleotide + Dimethylbenzimidazole <=> Nicotinate + N1-(5-Phospho-alpha-D-ribosyl)-5,6-dimethylbenzimidazole + H+ (R04148, EC 2.4.2.21). Catalysed by nicotinate-nucleotide--dimethylbenzimidazole phosphoribosyltransferase: cobT (CMUST_11040).
7. N1-(5-Phospho-alpha-D-ribosyl)-5,6-dimethylbenzimidazole <=> alpha-Ribazole. N1-(5-Phospho-alpha-D-ribosyl)-5,6-dimethylbenzimidazole + H2O <=> alpha-Ribazole + Orthophosphate (R04594, EC 3.1.3.73). Catalysed by ribonuclease H / adenosylcobalamin/alpha-ribazole phosphatase: CMUST_11265.
8. Adenosine-GDP-cobinamide + alpha-Ribazole <=> Cobamide coenzyme. Cobamide coenzyme + GMP <=> Adenosine-GDP-cobinamide + alpha-Ribazole (R05223, EC 2.7.8.26). Catalysed by adenosylcobinamide-GDP ribazoletransferase: cobS (CMUST_11045).

Gluconeogenesis, oxaloacetate => fructose-6P (module M00003, complete in this genome)
1. Oxaloacetate <=> Phosphoenolpyruvate. GTP + Oxaloacetate <=> GDP + Phosphoenolpyruvate + CO2 (R00431, EC 4.1.1.32). Catalysed by phosphoenolpyruvate carboxykinase (GTP): pckG (CMUST_14070). Alternatively: ITP + Oxaloacetate <=> IDP + Phosphoenolpyruvate + CO2 (R00726, EC 4.1.1.32). Catalysed by phosphoenolpyruvate carboxykinase (GTP): pckG.
2. Phosphoenolpyruvate <=> 2-Phospho-D-glycerate. Reaction R00658 (eno), as in step 9 of module M00001.
3. 2-Phospho-D-glycerate <=> 3-Phospho-D-glycerate. Reaction R01518 (gpmA), as in step 8 of module M00001.
4. 3-Phospho-D-glycerate <=> 3-Phospho-D-glyceroyl phosphate. Reaction R01512 (pgk), as in step 7 of module M00001.
